# Degradation of aromatic compounds - Phenylobacterium montanum
KEGG pathway caul01220
Organism: Phenylobacterium montanum (Prokaryotes > Bacteria > Alphaproteobacteria > Phenylobacterium)
Derived from the reference map by orthology, which does not show that the pathway is active here.
Class: Pathway map

Microorganisms are known to be capable of degrading diverse chemical substances including man-made chemicals in the environment that are mostly aromatic compounds. This diagram illustrates combination patterns of reaction modules for biodegradation of aromatic compounds, consisting of three main types of ring dihydroxylation modules, followed by meta- or ortho-cleavage modules, together with an optional preprocessing module for converting methyl group to carboxyl group on the aromatic ring.

[Xylene degradation, xylene => methylbenzoate (module M00537, partly present)]
Step 1: p-Xylene => 4-Methylbenzyl alcohol. Reaction R05288. No gene is listed for this step.
Step 2: 4-Methylbenzyl alcohol => p-Tolualdehyde. 4-Methylbenzyl alcohol + NAD+ <=> p-Tolualdehyde + NADH + H+ (R05282, EC 1.1.1.90). Catalysed by aryl-alcohol dehydrogenase: KCG34_07270.
Step 3: p-Tolualdehyde => Toluate. p-Tolualdehyde + NADP+ + H2O <=> Toluate + NADPH + H+ (R05289, EC 1.2.1.28). Catalysed by benzaldehyde dehydrogenase (NAD): KCG34_10290, KCG34_10510.
Step 4: New starting compound: o-Xylene => 2-Methylbenzyl alcohol. Reaction R05442. No gene is listed for this step.
Step 5: 2-Methylbenzyl alcohol => 2-Methylbenzaldehyde. 2-Methylbenzyl alcohol + NAD+ <=> 2-Methylbenzaldehyde + NADH + H+ (R05348, EC 1.1.1.90). Catalysed by aryl-alcohol dehydrogenase: KCG34_07270.
Step 6: 2-Methylbenzaldehyde => o-Toluate. 2-Methylbenzaldehyde + NADP+ + H2O <=> o-Toluate + NADPH + H+ (R05663, EC 1.2.1.28). Catalysed by benzaldehyde dehydrogenase (NAD): KCG34_10290, KCG34_10510.
Step 7: New starting compound: m-Xylene => 3-Methylbenzyl alcohol. Reaction R05443. No gene is listed for this step.
Step 8: 3-Methylbenzyl alcohol => 3-Methylbenzaldehyde. 3-Methylbenzyl alcohol + NAD+ <=> 3-Methylbenzaldehyde + NADH + H+ (R05347, EC 1.1.1.90). Catalysed by aryl-alcohol dehydrogenase: KCG34_07270.
Step 9: 3-Methylbenzaldehyde => m-Methylbenzoate. 3-Methylbenzaldehyde + NADP+ + H2O <=> m-Methylbenzoate + NADPH + H+ (R05664, EC 1.2.1.28). Catalysed by benzaldehyde dehydrogenase (NAD): KCG34_10290, KCG34_10510.

[Trans-cinnamate degradation, trans-cinnamate => acetyl-CoA (module M00545, partly present)]
Step 1: trans-Cinnamate => cis-3-(3-Carboxyethenyl)-3,5-cyclohexadiene-1,2-diol. trans-Cinnamate + Oxygen + NADH + H+ <=> cis-3-(3-Carboxyethenyl)-3,5-cyclohexadiene-1,2-diol + NAD+ (R06783, EC 1.14.12.19). Catalysed by 3-phenylpropionate/trans-cinnamate dioxygenase ferredoxin reductase component: KCG34_17365.
Step 2: cis-3-(3-Carboxyethenyl)-3,5-cyclohexadiene-1,2-diol => trans-2,3-Dihydroxycinnamate. Reaction R06785. No gene is listed for this step.
Step 3: From the substrate of step 1: trans-Cinnamate => trans-3-Hydroxycinnamate. Reaction R06781. No gene is listed for this step.
Step 4: trans-3-Hydroxycinnamate => trans-2,3-Dihydroxycinnamate. trans-3-Hydroxycinnamate + Oxygen + NADH + H+ <=> trans-2,3-Dihydroxycinnamate + H2O + NAD+ (R06787, EC 1.14.13.127). Catalysed by 3-(3-hydroxy-phenyl)propionate hydroxylase: KCG34_10540.
Step 5: trans-2,3-Dihydroxycinnamate => 2-Hydroxy-6-ketononatrienedioate. Reaction R06788. No gene is listed for this step.
Step 6: 2-Hydroxy-6-ketononatrienedioate => 2-Hydroxy-2,4-pentadienoate. Reaction R06789. No gene is listed for this step.
Step 7: 2-Hydroxy-2,4-pentadienoate => 4-Hydroxy-2-oxopentanoate. 2-Hydroxy-2,4-pentadienoate + H2O <=> 4-Hydroxy-2-oxopentanoate (R02601, EC 4.2.1.80). Catalysed by 2-keto-4-pentenoate hydratase: KCG34_11040.
Step 8: 4-Hydroxy-2-oxopentanoate => Acetaldehyde. Acetaldehyde + Pyruvate <=> 4-Hydroxy-2-oxopentanoate (R00750, EC 4.1.3.39). Catalysed by 4-hydroxy 2-oxovalerate aldolase: dmpG (KCG34_11030).
Step 9: Acetaldehyde => Acetyl-CoA. Acetaldehyde + CoA + NAD+ <=> Acetyl-CoA + NADH + H+ (R00228, EC 1.2.1.10). Catalysed by acetaldehyde dehydrogenase: KCG34_11035.

[Toluene degradation, toluene => benzoate (module M00538, partly present)]
Step 1: Toluene => Benzyl alcohol. Reaction R02550. No gene is listed for this step.
Step 2: Benzyl alcohol => Benzaldehyde. Benzyl alcohol + NAD+ <=> Benzaldehyde + NADH + H+ (R01763, EC 1.1.1.90). Catalysed by aryl-alcohol dehydrogenase: KCG34_07270.
Step 3: Benzaldehyde => Benzoate. Benzaldehyde + NAD+ + H2O <=> Benzoate + NADH + H+ (R01419, EC 1.2.1.28). Catalysed by benzaldehyde dehydrogenase (NAD): KCG34_10290, KCG34_10510.

[Further reactions]
Biphenyl-2,3-diol => 2-Hydroxy-6-oxo-6-phenylhexa-2,4-dienoate. Biphenyl-2,3-diol + Oxygen <=> 2-Hydroxy-6-oxo-6-phenylhexa-2,4-dienoate (R03462, EC 1.13.11.39). Catalysed by biphenyl-2,3-diol 1,2-dioxygenase: KCG34_11050.
2,3-Dihydroxy-4'-chlorobiphenyl => 2-Hydroxy-6-oxo-6-(4'-chlorophenyl)-hexa-2,4-dienoate. 2,3-Dihydroxy-4'-chlorobiphenyl + Oxygen <=> 2-Hydroxy-6-oxo-6-(4'-chlorophenyl)-hexa-2,4-dienoate (R05245, EC 1.13.11.39). Catalysed by biphenyl-2,3-diol 1,2-dioxygenase: KCG34_11050.
2-Hydroxy-5-carboxymethylmuconate semialdehyde => 5-Carboxymethyl-2-hydroxymuconate. 2-Hydroxy-5-carboxymethylmuconate semialdehyde + NAD+ + H2O <=> 5-Carboxymethyl-2-hydroxymuconate + NADH + H+ (R04418, EC 1.2.1.60). Catalysed by 5-carboxymethyl-2-hydroxymuconic-semialdehyde dehydrogenase: KCG34_01795.
2-Oxo-2,3-dihydrofuran-5-acetate => 3-Oxoadipate. 2-Oxo-2,3-dihydrofuran-5-acetate + H2O <=> 3-Oxoadipate (R02991, EC 3.1.1.24). Catalysed by 3-oxoadipate enol-lactonase / 4-carboxymuconolactone decarboxylase: pcaD (KCG34_04705).
3,4-Dihydroxybenzoate => 3-Carboxy-cis,cis-muconate. 3,4-Dihydroxybenzoate + Oxygen <=> 3-Carboxy-cis,cis-muconate (R01631, EC 1.13.11.3). Catalysed by protocatechuate 3,4-dioxygenase, alpha subunit: pcaG (KCG34_04695); protocatechuate 3,4-dioxygenase, beta subunit: pcaH (KCG34_04690), KCG34_15275.
3-Carboxy-cis,cis-muconate => 2-Carboxy-2,5-dihydro-5-oxofuran-2-acetate. 2-Carboxy-2,5-dihydro-5-oxofuran-2-acetate <=> 3-Carboxy-cis,cis-muconate (R03307, EC 5.5.1.2). Catalysed by 3-carboxy-cis,cis-muconate cycloisomerase: pcaB (KCG34_04700).
2-Carboxy-2,5-dihydro-5-oxofuran-2-acetate => 2-Oxo-2,3-dihydrofuran-5-acetate. 2-Carboxy-2,5-dihydro-5-oxofuran-2-acetate <=> 2-Oxo-2,3-dihydrofuran-5-acetate + CO2 (R03470, EC 4.1.1.44). Catalysed by 4-carboxymuconolactone decarboxylase: KCG34_10755; 3-oxoadipate enol-lactonase / 4-carboxymuconolactone decarboxylase: pcaD.
4-Hydroxybenzoate => 3,4-Dihydroxybenzoate. 4-Hydroxybenzoate + Oxygen + NADPH + H+ <=> 3,4-Dihydroxybenzoate + NADP+ + H2O (R01298, EC 1.14.13.2). Catalysed by p-hydroxybenzoate 3-monooxygenase: pobA (KCG34_04675).
3-Hydroxybenzaldehyde => 3-Hydroxybenzoate. 3-Hydroxybenzaldehyde + NAD+ + H2O <=> 3-Hydroxybenzoate + NADH + H+ (R07667, EC 1.2.1.28). Catalysed by benzaldehyde dehydrogenase (NAD): KCG34_10290, KCG34_10510.
Phenol => 4-Hydroxybenzoate. 4-Hydroxybenzoate <=> Phenol + CO2 (R01238, EC 4.1.1.61). Catalysed by flavin prenyltransferase: KCG34_16105.
Cyclohexanol => Cyclohexanone. Cyclohexanone + NADH + H+ <=> Cyclohexanol + NAD+ (R02229, EC 1.1.1.163). Catalysed by cyclopentanol dehydrogenase: KCG34_11950.
Cyclohexanone => epsilon-Caprolactone. Cyclohexanone + Oxygen + NADPH + H+ <=> epsilon-Caprolactone + NADP+ + H2O (R02231, EC 1.14.13.22). Catalysed by cyclohexanone monooxygenase: KCG34_14385.
epsilon-Caprolactone => 6-Hydroxyhexanoic acid. epsilon-Caprolactone + H2O <=> 6-Hydroxyhexanoic acid (R03751, EC 3.1.1.17, 3.1.1.83). Catalysed by gluconolactonase: KCG34_09140, KCG34_10385, KCG34_10415; epsilon-lactone hydrolase: KCG34_06720.
3-Hydroxy-5,9,17-trioxo-4,5:9,10-disecoandrosta-1(10),2-dien-4-oate => 3-[(3aS,4S,7aS)-7a-Methyl-1,5-dioxo-octahydro-1H-inden-4-yl]propanoate. 3-Hydroxy-5,9,17-trioxo-4,5:9,10-disecoandrosta-1(10),2-dien-4-oate + H2O <=> 3-[(3aS,4S,7aS)-7a-Methyl-1,5-dioxo-octahydro-1H-inden-4-yl]propanoate + (2Z,4Z)-2-Hydroxyhexa-2,4-dienoate (R09883, EC 3.7.1.17). Catalysed by 4,5:9,10-diseco-3-hydroxy-5,9,17-trioxoandrosta-1(10),2-diene-4-oate hydrolase: KCG34_11045.
1,1-Dichloro-2-(dihydroxy-4'-chlorophenyl)-2-(4'-chlorophenyl)ethylene => 6-Oxo-2-hydroxy-7-(4'-chlorophenyl)-3,8,8-trichloroocta-2E,4E,7E-trienoate. 1,1-Dichloro-2-(dihydroxy-4'-chlorophenyl)-2-(4'-chlorophenyl)ethylene + Oxygen <=> 6-Oxo-2-hydroxy-7-(4'-chlorophenyl)-3,8,8-trichloroocta-2E,4E,7E-trienoate (R05256, EC 1.13.11.-). Catalysed by biphenyl-2,3-diol 1,2-dioxygenase: KCG34_11050.
(4R,7R)-4-Isopropenyl-7-methyl-2-oxo-oxepanone => (3R)-6-Hydroxy-3-isopropenyl-heptanoate. (4R,7R)-4-Isopropenyl-7-methyl-2-oxo-oxepanone + H2O <=> (3R)-6-Hydroxy-3-isopropenyl-heptanoate (R06390, EC 3.1.1.83). Catalysed by epsilon-lactone hydrolase: KCG34_06720.
3-(3-Hydroxyphenyl)propanoic acid => 3-(2,3-Dihydroxyphenyl)propanoate. 3-(3-Hydroxyphenyl)propanoic acid + Oxygen + NADH + H+ <=> 3-(2,3-Dihydroxyphenyl)propanoate + H2O + NAD+ (R06786, EC 1.14.13.127). Catalysed by 3-(3-hydroxy-phenyl)propionate hydroxylase: KCG34_10540.
Phenylpropanoate => cis-3-(Carboxy-ethyl)-3,5-cyclo-hexadiene-1,2-diol. Phenylpropanoate + Oxygen + NADH + H+ <=> cis-3-(Carboxy-ethyl)-3,5-cyclo-hexadiene-1,2-diol + NAD+ (R06782, EC 1.14.12.19). Catalysed by 3-phenylpropionate/trans-cinnamate dioxygenase ferredoxin reductase component: KCG34_17365.
1-Hydroxymethylnaphthalene => 1-Naphthaldehyde. 1-Hydroxymethylnaphthalene + NAD+ <=> 1-Naphthaldehyde + NADH + H+ (R06917, EC 1.1.1.1). Catalysed by S-(hydroxymethyl)glutathione dehydrogenase / alcohol dehydrogenase: KCG34_02395, KCG34_17540; alcohol dehydrogenase, propanol-preferring: KCG34_22360.
(2-Naphthyl)methanol => 2-Naphthaldehyde. (2-Naphthyl)methanol + NAD+ <=> 2-Naphthaldehyde + NADH + H+ (R06927, EC 1.1.1.1). Catalysed by S-(hydroxymethyl)glutathione dehydrogenase / alcohol dehydrogenase: KCG34_02395, KCG34_17540; alcohol dehydrogenase, propanol-preferring: KCG34_22360.
